One subsystem of Vitis_vinifera_SEED_model (dengxiao01/model_contorl), a genome-scale metabolic model of Vitis vinifera: 4 reactions and 4 genes.
The model file names no subsystems; reactions are grouped by the subsystem or pathway that their identifiers have in BiGG, VMH, KEGG or MetaCyc, so a group may be only a fragment of its pathway.

- CO2 + BCAA-dehydrogenase-2MP-DH-lipoyl -> H+ + 3-Methyl-2-oxobutanoate + BCAA-dehydrogenase-lipoyl in the stroma_0. 2-keto-isovalerate dehydrogenase (lipoamide) (EC 1.2.4.4), encoded by GSVIVT01026470001 or GSVIVT01009978001.
- CO2 + BCAA-dehydrogenase-2MP-DH-lipoyl -> H+ + 3-Methyl-2-oxobutanoate + BCAA-dehydrogenase-lipoyl in the mitochondria_0. 2-keto-isovalerate dehydrogenase (lipoamide) (EC 1.2.4.4), encoded by (GSVIVT01026470001 or GSVIVT01009978001) or GSVIVT01025496001.
- NAD + BCAA-dehydrogenase-DH-lipoyl <-> NADH + H+ + BCAA-dehydrogenase-lipoyl in the mitochondria_0. RXN-7719 (EC 1.8.1.4), encoded by GSVIVT01017638001.
- CoA + BCAA-dehydrogenase-2MP-DH-lipoyl -> Isobutyryl-CoA + BCAA-dehydrogenase-DH-lipoyl in the mitochondria_0. dihydrolipoyl transacylase m0 (EC 2.3.1.168), encoded by unknown gene.

Subsystem: 2-oxoisovalerate decarboxylation to isobutanoyl-CoA